One carbon pool by folate in Arabidopsis thaliana
Subsystem of manualGapfilling (sysbiolux/ISB705MetabolicNetworkModeling), a genome-scale metabolic model of Arabidopsis thaliana. It holds 12 reactions and 10 genes.

1. 5,6,7,8-Tetrahydrofolate:NAD+ oxidoreductase
   Dihydrofolate + H+_c + NADH -> NAD+ + Tetrahydrofolate  (unknownCompartment3)
   Genes: THY-1 [AT2G16370]

2. Formate:tetrahydrofolate ligase (ADP-forming)
   ATP_c + Formate + Tetrahydrofolate <-> 10-Formyltetrahydrofolate + ADP_c + Orthophosphate_c  (unknownCompartment3)
   Genes: THFS [AT1G50480] or AT3G12290

3. 10-Formyltetrahydrofolate amidohydrolase
   10-Formyltetrahydrofolate + H2O_c -> Formate + Tetrahydrofolate  (unknownCompartment3)
   Genes: AT4G17360

4. S-aminomethyldihydrolipoylprotein:(6S)-tetrahydrofolate
   S-Aminomethyldihydrolipoylprotein + Tetrahydrofolate -> 5,10-Methylenetetrahydrofolate + Dihydrolipoylprotein + NH3_c  (unknownCompartment3)
   Genes: AT1G11860

5. 5,10-methylenetetrahydrofolate:NADP+ oxidoreductase
   5,10-Methenyltetrahydrofolate + H+_c + NADPH <-> 5,10-Methylenetetrahydrofolate + NADP+  (unknownCompartment3)
   Genes: AT3G12290

6. R01222_c
   5,10-Methylenetetrahydrofolate + FADH2 <-> 5-Methyltetrahydrofolate + FAD  (unknownCompartment3)
   Genes: MTHFR2 [AT2G44160] or MTHFR1 [AT3G59970]

7. 5-Methyltetrahydrofolate:L-homocysteine S-methyltransferase
   5-Methyltetrahydrofolate + L-Homocysteine -> L-Methionine + Tetrahydrofolate  (unknownCompartment3)
   Genes: NF

8. 5-methyltetrahydrofolate:NADP+ oxidoreductase
   5,10-Methylenetetrahydrofolate + H+_c + NADPH -> 5-Methyltetrahydrofolate + NADP+  (unknownCompartment3)
   Genes: MTHFR2 [AT2G44160] or MTHFR1 [AT3G59970]

9. 5,10-Methenyltetrahydrofolate 5-hydrolase(decyclizing)
   10-Formyltetrahydrofolate + H+_c <-> 5,10-Methenyltetrahydrofolate + H2O_c  (unknownCompartment3)
   Genes: THFS [AT1G50480] or AT3G12290

10. S-Aminomethyldihydrolipoylprotein:(6S)-tetrahydrofolate
   5,10-Methenyltetrahydrofolate + H2O_c -> 5-Formyltetrahydrofolate  (unknownCompartment3)
   Genes: AT1G11860

11. 5-Formyltetrahydrofolate cyclo-ligase (ADP-forming)
   5-Formyltetrahydrofolate + ATP_c -> 5,10-Methenyltetrahydrofolate + ADP_c + Orthophosphate_c  (unknownCompartment3)
   Genes: COG0212 [AT1G76730]

12. rxn03005
   5'-Phosphoribosylglycinamide + 5,10-Methenyltetrahydrofolate + H2O_c -> 5'-Phosphoribosyl-N-formylglycinamide + Tetrahydrofolate  (unknownCompartment3)
   Genes: AT1G31220

Genes: THY-1, THFS, AT3G12290, AT4G17360, MTHFR2, MTHFR1, AT1G11860, COG0212, AT1G31220, NF